One subsystem of bin_003 (David-Lee86/min-com-choc), a genome-scale metabolic model of an organism or community that the file does not name: 6 reactions and 1 gene.

- glutathione → L-cysteinylglycine + 5-oxo-L-proline in the cytosol. RXNQT-4304, no gene assigned.
- 5-oxo-L-proline + 2 H2O + ATP → H+ + L-glutamate + phosphate + ADP in the cytosol. 5-Oxoproline amidohydrolase (ATP-hydrolysing), no gene assigned.
- a [protein] with an N-terminal L-glutamate → a [protein] with an N-terminal 5-oxo-L-proline + H2O in the cytosol. RXN-19146, no gene assigned.
- a [protein] with an N-terminal 5-oxo-L-proline + H2O → 5-oxo-L-proline + a peptide in the cytosol. 5-oxoprolyl-peptidase, encoded by bin_003_contig10_146977_147624_-.
- a [protein] with an N-terminal L-glutamine → a [protein] with an N-terminal 5-oxo-L-proline + ammonium in the cytosol. RXN-19145, no gene assigned.
- γ-L-glutamyl 5-phosphate → 5-oxo-L-proline + phosphate + H+ in the cytosol. RXN-19022, no gene assigned.

Subsystem: 5-oxo-L-proline metabolism